Cardiolipin Biosynthesis CL(16:1(9Z)/20:4(5Z,8Z,11Z,14Z)/18:1(9Z)/16:1(9Z)) (SMP0027779, PW028656)

Organism: Homo sapiens
Category: Metabolite Pathway / Metabolic

Description
Cardiolipin (CL) is an important component of the inner mitochondrial membrane where it constitutes about 20% of the total lipid composition. It is essential for the optimal function of numerous enzymes that are involved in mitochondrial energy metabolism. (Wikipedia) Cardiolipin biosynthesis occurs mainly in the mitochondria, but there also exists an alternative synthesis route for CDP-diacylglycerol that takes place in the endoplasmic reticulum. This second route may supplement this pathway. All membrane-localized enzymes are coloured dark green in the image. First, dihydroxyacetone phosphate (or glycerone phosphate) from glycolysis is used by the cytosolic enzyme glycerol-3-phosphate dehydrogenase [NAD(+)] to synthesize sn-glycerol 3-phosphate. Second, the mitochondrial outer membrane enzyme glycerol-3-phosphate acyltransferase esterifies an acyl-group to the sn-1 position of sn-glycerol 3-phosphate to form 1-acyl-sn-glycerol 3-phosphate (lysophosphatidic acid or LPA). Third, the enzyme 1-acyl-sn-glycerol-3-phosphate acyltransferase converts LPA into phosphatidic acid (PA or 1,2-diacyl-sn-glycerol 3-phosphate) by esterifying an acyl-group to the sn-2 position of the glycerol backbone. PA is then transferred to the inner mitochondrial membrane to continue cardiolipin synthesis. Fourth, magnesium-dependent phosphatidate cytidylyltransferase catalyzes the conversion of PA into CDP-diacylglycerol. Fifth, CDP-diacylglycerol--glycerol-3-phosphate 3-phosphatidyltransferase synthesizes phosphatidylglycerophosphate (PGP). Sixth, phosphatidylglycerophosphatase and protein-tyrosine phosphatase dephosphorylates PGP to form phosphatidylglycerol (PG). Last, cardiolipin synthase catalyzes the synthesis of cardiolipin by transferring a phosphatidyl group from a second CDP-diacylglycerol to PG. It requires a divalent metal cation cofactor.

Steps
1. NADH + Dihydroxyacetone phosphate + Hydrogen Ion => NAD + Glycerol 3-phosphate; catalysed by Glycerol-3-phosphate dehydrogenase [NAD(+)], cytoplasmic (GPD1)
2. Palmitoleyl-CoA + Glycerol 3-phosphate => Coenzyme A + LPA(16:1(9Z)/0:0); catalysed by Glycerol-3-phosphate acyltransferase 1, mitochondrial (GPAM)
3. LPA(16:1(9Z)/0:0) + Arachidonyl-CoA => Coenzyme A + PA(16:1(9Z)/20:4(5Z,8Z,11Z,14Z)); catalysed by 1-acyl-sn-glycerol-3-phosphate acyltransferase epsilon (AGPAT5)
4. Cytidine triphosphate + PA(16:1(9Z)/20:4(5Z,8Z,11Z,14Z)) => Pyrophosphate + CDP-DG(16:1(9Z)/20:4(5Z,8Z,11Z,14Z)); catalysed by Phosphatidate cytidylyltransferase 2 (CDS2); EC 2.7.7.41
5. CDP-DG(16:1(9Z)/20:4(5Z,8Z,11Z,14Z)) + Glycerol 3-phosphate => Cytidine monophosphate + PGP(16:1(9Z)/20:4(5Z,8Z,11Z,14Z)); catalysed by CDP-diacylglycerol--glycerol-3-phosphate 3-phosphatidyltransferase, mitochondrial (PGS1); EC 2.7.8.5
6. Water + PGP(16:1(9Z)/20:4(5Z,8Z,11Z,14Z)) => Phosphate + PG(16:1(9Z)/20:4(5Z,8Z,11Z,14Z)); catalysed by Phosphatidylglycerophosphatase and protein-tyrosine phosphatase 1 (PTPMT1)
7. CDP-DG(18:1(9Z)/16:1(9Z)) + PG(16:1(9Z)/20:4(5Z,8Z,11Z,14Z)) => Cytidine monophosphate + CL(16:1(9Z)/20:4(5Z,8Z,11Z,14Z)/18:1(9Z)/16:1(9Z)); catalysed by Cardiolipin synthase (CRLS1)

Linked pathways
Glycolysis via Dihydroxyacetone phosphate

Proteins
Phosphatidate cytidylyltransferase 2 (CDS2, O95674); Cardiolipin synthase (CRLS1, Q9UJA2); CDP-diacylglycerol--glycerol-3-phosphate 3-phosphatidyltransferase, mitochondrial (PGS1, Q32NB8); Glycerol-3-phosphate acyltransferase 1, mitochondrial (GPAM, Q9HCL2); Glycerol-3-phosphate dehydrogenase [NAD(+)], cytoplasmic (GPD1, P21695); Phosphatidylglycerophosphatase and protein-tyrosine phosphatase 1 (PTPMT1, Q8WUK0); 1-acyl-sn-glycerol-3-phosphate acyltransferase epsilon (AGPAT5, Q9NUQ2)

Metabolites
Arachidonyl-CoA; CDP-DG(16:1(9Z)/20:4(5Z,8Z,11Z,14Z)); CDP-DG(18:1(9Z)/16:1(9Z)); CL(16:1(9Z)/20:4(5Z,8Z,11Z,14Z)/18:1(9Z)/16:1(9Z)); Coenzyme A; Cytidine monophosphate; Cytidine triphosphate; Dihydroxyacetone phosphate; Glycerol 3-phosphate; Hydrogen Ion; LPA(16:1(9Z)/0:0); NAD; NADH; PA(16:1(9Z)/20:4(5Z,8Z,11Z,14Z)); PG(16:1(9Z)/20:4(5Z,8Z,11Z,14Z)); PGP(16:1(9Z)/20:4(5Z,8Z,11Z,14Z)); Palmitoleyl-CoA; Phosphate; Pyrophosphate; Water

References
PMID 16678169, PMID 21173190, PMID 22409430, PMID 18238778, PMID 16460752, PMID 24549054, PMID 7772607, PMID 14702039, PMID 17974005